A KEGG organism pathway
Organism: Serratia sp. Tan611 (Prokaryotes > Bacteria > Enterobacteria > Serratia)
Projected from a reference pathway through KEGG orthologs, so not all of it need apply to this organism.
Only part of this genome's gene assignments is listed here.

Interactions and regulation (reference wiring, genes placed by orthology)
  Key: -> activation, -| inhibition, => induced expression, =| repressed expression, --- binding, -+- dissociation, ..> indirect effect, -/- lost interaction, ... state change.
  cheA -> cheB (phosphorylation)
  cheB -> tar group (tar, tsr, trg, tap) (demethylation, inhibition)
  tar group -> cheA
  cheR -> tar group (methylation, inhibition)
  the complex of fliN + fliM + fliG ..> the complex of motA + motB
  Maltose -> malE
  malE -> trg
  trg -> cheA
  D-Ribose -> rbsB
  Dipeptide -> dppA
  dppA -> tap
  tap -> cheA
  Serine -> tar/tsr
  tar/tsr -> cheA
  L-Aspartate -> trg

Genes
  cheR (TAN611_2939): chemotaxis protein methyltransferase CheR [K00575; EC 2.1.1.80]
  fliG (TAN611_2905): flagellar motor switch protein FliG [K02410]
  fliM (TAN611_2911): flagellar motor switch protein FliM [K02416]
  fliN (TAN611_2912): flagellar motor switch protein FliN [K02417]
  motA (TAN611_2945): chemotaxis protein MotA [K02556]
  motB (TAN611_2944): chemotaxis protein MotB [K02557]
  cheA (TAN611_2943): two-component system, chemotaxis family, sensor kinase CheA [K03407; EC 2.7.13.3]
  cheB (TAN611_2938): two-component system, chemotaxis family, protein-glutamate methylesterase/glutaminase [K03412; EC 3.1.1.61, 3.5.1.44]
  cheZ (TAN611_2936): chemotaxis protein CheZ [K03414]
  tar (TAN611_0435): methyl-accepting chemotaxis protein I, serine sensor receptor [K05874]
  tsr (TAN611_2941): methyl-accepting chemotaxis protein I, serine sensor receptor [K05874]
  trg (TAN611_0039): methyl-accepting chemotaxis protein II, aspartate sensor receptor [K05875]
  tap (TAN611_2940): methyl-accepting chemotaxis protein IV, peptide sensor receptor [K05877]
  malE (TAN611_4400): maltose/maltodextrin transport system substrate-binding protein [K10108]
  rbsB (TAN611_4783): ribose transport system substrate-binding protein [K10439]
  dppA (TAN611_0098): dipeptide transport system substrate-binding protein [K12368]
  dppA (TAN611_0602): dipeptide transport system substrate-binding protein [K12368]

This pathway is Bacterial chemotaxis - Serratia sp. Tan611.
KEGG pathway sert02030
Class: Cellular Processes > Cell motility
